AGORA2 Paraclostridium bifermentans WYM: Exchange/demand reaction
Organism: Paraclostridium bifermentans WYM
150 reactions and 111 genes.
Reactions are grouped by the subsystem they have in other AGORA2 strains.

1. Demand for ATP, Cytosolic (DM_atp_c_)
   ATP + H2O -> ADP + H+ + phosphate  (cytoplasm)

2. DNA replication (dreplication)
   -> DNA replication  (cytoplasm)
   Genes: Paraclostridium_bifermentans_WYM__.RAST.CDS.1849 and Paraclostridium_bifermentans_WYM__.RAST.CDS.889 and Paraclostridium_bifermentans_WYM__.RAST.CDS.17 and Paraclostridium_bifermentans_WYM__.RAST.CDS.2045 and (Paraclostridium_bifermentans_WYM__.RAST.CDS.640 or Paraclostridium_bifermentans_WYM__.RAST.CDS.1245 or Paraclostridium_bifermentans_WYM__.RAST.CDS.1831) and Paraclostridium_bifermentans_WYM__.RAST.CDS.112 and unknown gene and Paraclostridium_bifermentans_WYM__.RAST.CDS.1443 and unknown gene and Paraclostridium_bifermentans_WYM__.RAST.CDS.1910 and Paraclostridium_bifermentans_WYM__.RAST.CDS.890 and Paraclostridium_bifermentans_WYM__.RAST.CDS.1028 and Paraclostridium_bifermentans_WYM__.RAST.CDS.1793 and Paraclostridium_bifermentans_WYM__.RAST.CDS.616 and unknown gene and Paraclostridium_bifermentans_WYM__.RAST.CDS.615 and unknown gene and (Paraclostridium_bifermentans_WYM__.RAST.CDS.2264 or Paraclostridium_bifermentans_WYM__.RAST.CDS.2943 or Paraclostridium_bifermentans_WYM__.RAST.CDS.2030) and Paraclostridium_bifermentans_WYM__.RAST.CDS.619 and Paraclostridium_bifermentans_WYM__.RAST.CDS.620 and unknown gene and Paraclostridium_bifermentans_WYM__.RAST.CDS.1517 and Paraclostridium_bifermentans_WYM__.RAST.CDS.1589

3. Protein biosynthesis (pbiosynthesis)
   -> Protein biosynthesis  (cytoplasm)
   Genes: Paraclostridium_bifermentans_WYM__.RAST.CDS.1806 and Paraclostridium_bifermentans_WYM__.RAST.CDS.2421 and Paraclostridium_bifermentans_WYM__.RAST.CDS.68 and Paraclostridium_bifermentans_WYM__.RAST.CDS.1608 and Paraclostridium_bifermentans_WYM__.RAST.CDS.874 and (Paraclostridium_bifermentans_WYM__.RAST.CDS.657 or Paraclostridium_bifermentans_WYM__.RAST.CDS.2445) and Paraclostridium_bifermentans_WYM__.RAST.CDS.1017 and Paraclostridium_bifermentans_WYM__.RAST.CDS.2453 and Paraclostridium_bifermentans_WYM__.RAST.CDS.2431 and Paraclostridium_bifermentans_WYM__.RAST.CDS.2436 and Paraclostridium_bifermentans_WYM__.RAST.CDS.2418 and Paraclostridium_bifermentans_WYM__.RAST.CDS.2122 and Paraclostridium_bifermentans_WYM__.RAST.CDS.2083 and Paraclostridium_bifermentans_WYM__.RAST.CDS.2426 and Paraclostridium_bifermentans_WYM__.RAST.CDS.2422 and Paraclostridium_bifermentans_WYM__.RAST.CDS.2452 and Paraclostridium_bifermentans_WYM__.RAST.CDS.1123 and Paraclostridium_bifermentans_WYM__.RAST.CDS.608 and Paraclostridium_bifermentans_WYM__.RAST.CDS.639 and Paraclostridium_bifermentans_WYM__.RAST.CDS.641 and Paraclostridium_bifermentans_WYM__.RAST.CDS.2423 and Paraclostridium_bifermentans_WYM__.RAST.CDS.1808 and Paraclostridium_bifermentans_WYM__.RAST.CDS.2429 and Paraclostridium_bifermentans_WYM__.RAST.CDS.69 and Paraclostridium_bifermentans_WYM__.RAST.CDS.2444 and Paraclostridium_bifermentans_WYM__.RAST.CDS.1475 and Paraclostridium_bifermentans_WYM__.RAST.CDS.645 and Paraclostridium_bifermentans_WYM__.RAST.CDS.603 and Paraclostridium_bifermentans_WYM__.RAST.CDS.1624 and Paraclostridium_bifermentans_WYM__.RAST.CDS.838 and Paraclostridium_bifermentans_WYM__.RAST.CDS.260 and Paraclostridium_bifermentans_WYM__.RAST.CDS.1895 and Paraclostridium_bifermentans_WYM__.RAST.CDS.851 and Paraclostridium_bifermentans_WYM__.RAST.CDS.1531 and Paraclostridium_bifermentans_WYM__.RAST.CDS.1115 and Paraclostridium_bifermentans_WYM__.RAST.CDS.604 and Paraclostridium_bifermentans_WYM__.RAST.CDS.81 and Paraclostridium_bifermentans_WYM__.RAST.CDS.2443 and Paraclostridium_bifermentans_WYM__.RAST.CDS.2434 and Paraclostridium_bifermentans_WYM__.RAST.CDS.2420 and (Paraclostridium_bifermentans_WYM__.RAST.CDS.957 or Paraclostridium_bifermentans_WYM__.RAST.CDS.996) and Paraclostridium_bifermentans_WYM__.RAST.CDS.1089 and Paraclostridium_bifermentans_WYM__.RAST.CDS.1588 and Paraclostridium_bifermentans_WYM__.RAST.CDS.2442 and Paraclostridium_bifermentans_WYM__.RAST.CDS.65 and Paraclostridium_bifermentans_WYM__.RAST.CDS.1626 and Paraclostridium_bifermentans_WYM__.RAST.CDS.621 and (Paraclostridium_bifermentans_WYM__.RAST.CDS.2855 or Paraclostridium_bifermentans_WYM__.RAST.CDS.956) and Paraclostridium_bifermentans_WYM__.RAST.CDS.2435 and unknown gene and Paraclostridium_bifermentans_WYM__.RAST.CDS.607 and Paraclostridium_bifermentans_WYM__.RAST.CDS.1893 and Paraclostridium_bifermentans_WYM__.RAST.CDS.2417 and Paraclostridium_bifermentans_WYM__.RAST.CDS.2433 and Paraclostridium_bifermentans_WYM__.RAST.CDS.2424 and Paraclostridium_bifermentans_WYM__.RAST.CDS.2419 and Paraclostridium_bifermentans_WYM__.RAST.CDS.74 and Paraclostridium_bifermentans_WYM__.RAST.CDS.837 and (Paraclostridium_bifermentans_WYM__.RAST.CDS.1270 or Paraclostridium_bifermentans_WYM__.RAST.CDS.1966) and Paraclostridium_bifermentans_WYM__.RAST.CDS.2108 and Paraclostridium_bifermentans_WYM__.RAST.CDS.2432 and unknown gene and Paraclostridium_bifermentans_WYM__.RAST.CDS.2427 and Paraclostridium_bifermentans_WYM__.RAST.CDS.110 and (Paraclostridium_bifermentans_WYM__.RAST.CDS.473 or Paraclostridium_bifermentans_WYM__.RAST.CDS.1912) and Paraclostridium_bifermentans_WYM__.RAST.CDS.602 and Paraclostridium_bifermentans_WYM__.RAST.CDS.2425 and Paraclostridium_bifermentans_WYM__.RAST.CDS.2430 and Paraclostridium_bifermentans_WYM__.RAST.CDS.598 and Paraclostridium_bifermentans_WYM__.RAST.CDS.1923 and Paraclostridium_bifermentans_WYM__.RAST.CDS.2428 and Paraclostridium_bifermentans_WYM__.RAST.CDS.2447 and Paraclostridium_bifermentans_WYM__.RAST.CDS.732 and Paraclostridium_bifermentans_WYM__.RAST.CDS.2126 and Paraclostridium_bifermentans_WYM__.RAST.CDS.2416 and Paraclostridium_bifermentans_WYM__.RAST.CDS.73 and unknown gene

4. RNA transcription (rtranscription)
   -> RNA transcription  (cytoplasm)
   Genes: Paraclostridium_bifermentans_WYM__.RAST.CDS.1030 and unknown genes and Paraclostridium_bifermentans_WYM__.RAST.CDS.2125 and unknown gene and Paraclostridium_bifermentans_WYM__.RAST.CDS.606 and Paraclostridium_bifermentans_WYM__.RAST.CDS.2116 and unknown gene and Paraclostridium_bifermentans_WYM__.RAST.CDS.605 and (Paraclostridium_bifermentans_WYM__.RAST.CDS.2741 or Paraclostridium_bifermentans_WYM__.RAST.CDS.1848) and Paraclostridium_bifermentans_WYM__.RAST.CDS.2446 and Paraclostridium_bifermentans_WYM__.RAST.CDS.622 and Paraclostridium_bifermentans_WYM__.RAST.CDS.1060

Boundary reactions, cytoplasm, leaves the system: 4-Hydroxy-benzyl alcohol; 5-deoxyribose; Hydroquinone; Biotin; Ubiquinol-8.

Boundary reactions, extracellular, both ways: 1,2-Diacyl-sn-glycerol (dioctadecanoyl, n-C18:0); meso-2,6-Diaminoheptanedioate; 4-Aminobutanoate; L-cysteate(1-); Acetate; Acetaldehyde; N-acetyl-D-glucosamine; Adenosine; Adenosylcobalamin; D-alanine; L-alanine; L-alanyl-L-aspartate; L-alanyl-L-glutamine; L-alanyl-L-glutamate; L-alanylglycine; L-alanyl-L-histidine; L-alanyl-L-leucine; L-alanyl-L-threonine; L-arabinose; Arbutin; L-arginine; Arsenobetaine; arsenite; arsenate; L-aspartate; (R)-3-hydroxybutyrate; Biotin; butanesulfonate; calcium(2+); Cob(I)alamin; Cob(II)alamin; Cadmium; cellobiose; L-cysteinylglycine; Chloride; Carbon dioxide; Co2+; chromate; Cu2+; Cytidine; 2-deoxyadenosine; Deoxycytidine; Deoxyguanosine; Deoxyinosine; 2-deoxy-D-ribose; Deoxyuridine; Ethanolamine; ethanesulfonate; Ethanol; Fe2+; Fe3+; Ferrichrome; Folate; Formate; D-Fructose; galactitol; D-Glucosamine; D-glucose; L-glutamate; Glycine; Glycyl-L-asparagine; Glycyl-L-aspartate; glycine betaine; Glycerol; Glycerol 3-phosphate; Gly-Cys; Glycyl-L-glutamine; Glycyl-L-glutamate; Glycylleucine; Glycyl-L-methionine; Glycylphenylalanine; Glycylproline; Glycyl-L-tyrosine; proton; Hydrogen; Water; hexanesulfonate; Hg2+; L-histidine; Hypoxanthine; L-isoleucine; Indole; Inosine; Isethionic acid; Isobutyrate, 2-Methylpropanoate; Isocaproate; Isovalerate, 3-Methylbutanoate; potassium; D-lactate; L-lactate; L-leucine; L-lysine; Maltose; D-Mannose; L-methionyl-L-alanine; magnesium; Mn2+; D-Mannitol; 3-(n-Morpholino)Propanesulfonic Acid; Menaquinone 7; methanesulfonate; Sodium; Nicotinate; Ammonium; O2; Ornithine; Lead; L-phenylalanine; Protoheme; hydrogenphosphate; (R)-Pantothenate; Propionate; L-proline; Putrescine; Raffinose; D-ribose; Riboflavin; Salicin; D-glucitol; L-serine; Siroheme; sulfate; Spermidine; Succinate; Sucrose; sulfoacetate; Taurine; Thiamin; L-threonine; Thymidine; Trehalose; L-tryptophan; L-tyrosine; uracil; Uridine; L-valine; Xanthine; aldehydo-D-xylose; Zinc.

Boundary reactions, cytoplasm, both ways: Produced biomass; Peptidoglycan polymer (n-1 subunits).

Genes: Paraclostridium_bifermentans_WYM__.RAST.CDS.1849, Paraclostridium_bifermentans_WYM__.RAST.CDS.889, Paraclostridium_bifermentans_WYM__.RAST.CDS.17, Paraclostridium_bifermentans_WYM__.RAST.CDS.2045, Paraclostridium_bifermentans_WYM__.RAST.CDS.640, Paraclostridium_bifermentans_WYM__.RAST.CDS.1245, Paraclostridium_bifermentans_WYM__.RAST.CDS.1831, Paraclostridium_bifermentans_WYM__.RAST.CDS.112, Paraclostridium_bifermentans_WYM__.RAST.CDS.1443, Paraclostridium_bifermentans_WYM__.RAST.CDS.1910, Paraclostridium_bifermentans_WYM__.RAST.CDS.890, Paraclostridium_bifermentans_WYM__.RAST.CDS.1028, Paraclostridium_bifermentans_WYM__.RAST.CDS.1793, Paraclostridium_bifermentans_WYM__.RAST.CDS.616, Paraclostridium_bifermentans_WYM__.RAST.CDS.615, Paraclostridium_bifermentans_WYM__.RAST.CDS.2264, Paraclostridium_bifermentans_WYM__.RAST.CDS.2943, Paraclostridium_bifermentans_WYM__.RAST.CDS.2030, Paraclostridium_bifermentans_WYM__.RAST.CDS.619, Paraclostridium_bifermentans_WYM__.RAST.CDS.620, Paraclostridium_bifermentans_WYM__.RAST.CDS.1517, Paraclostridium_bifermentans_WYM__.RAST.CDS.1589, Paraclostridium_bifermentans_WYM__.RAST.CDS.1806, Paraclostridium_bifermentans_WYM__.RAST.CDS.2421, Paraclostridium_bifermentans_WYM__.RAST.CDS.68, Paraclostridium_bifermentans_WYM__.RAST.CDS.1608, Paraclostridium_bifermentans_WYM__.RAST.CDS.874, Paraclostridium_bifermentans_WYM__.RAST.CDS.657, Paraclostridium_bifermentans_WYM__.RAST.CDS.2445, Paraclostridium_bifermentans_WYM__.RAST.CDS.1017, Paraclostridium_bifermentans_WYM__.RAST.CDS.2453, Paraclostridium_bifermentans_WYM__.RAST.CDS.2431, Paraclostridium_bifermentans_WYM__.RAST.CDS.2436, Paraclostridium_bifermentans_WYM__.RAST.CDS.2418, Paraclostridium_bifermentans_WYM__.RAST.CDS.2122, Paraclostridium_bifermentans_WYM__.RAST.CDS.2083, Paraclostridium_bifermentans_WYM__.RAST.CDS.2426, Paraclostridium_bifermentans_WYM__.RAST.CDS.2422, Paraclostridium_bifermentans_WYM__.RAST.CDS.2452, Paraclostridium_bifermentans_WYM__.RAST.CDS.1123, Paraclostridium_bifermentans_WYM__.RAST.CDS.608, Paraclostridium_bifermentans_WYM__.RAST.CDS.639, Paraclostridium_bifermentans_WYM__.RAST.CDS.641, Paraclostridium_bifermentans_WYM__.RAST.CDS.2423, Paraclostridium_bifermentans_WYM__.RAST.CDS.1808, Paraclostridium_bifermentans_WYM__.RAST.CDS.2429, Paraclostridium_bifermentans_WYM__.RAST.CDS.69, Paraclostridium_bifermentans_WYM__.RAST.CDS.2444, Paraclostridium_bifermentans_WYM__.RAST.CDS.1475, Paraclostridium_bifermentans_WYM__.RAST.CDS.645, Paraclostridium_bifermentans_WYM__.RAST.CDS.603, Paraclostridium_bifermentans_WYM__.RAST.CDS.1624, Paraclostridium_bifermentans_WYM__.RAST.CDS.838, Paraclostridium_bifermentans_WYM__.RAST.CDS.260, Paraclostridium_bifermentans_WYM__.RAST.CDS.1895, Paraclostridium_bifermentans_WYM__.RAST.CDS.851, Paraclostridium_bifermentans_WYM__.RAST.CDS.1531, Paraclostridium_bifermentans_WYM__.RAST.CDS.1115, Paraclostridium_bifermentans_WYM__.RAST.CDS.604, Paraclostridium_bifermentans_WYM__.RAST.CDS.81, Paraclostridium_bifermentans_WYM__.RAST.CDS.2443, Paraclostridium_bifermentans_WYM__.RAST.CDS.2434, Paraclostridium_bifermentans_WYM__.RAST.CDS.2420, Paraclostridium_bifermentans_WYM__.RAST.CDS.957, Paraclostridium_bifermentans_WYM__.RAST.CDS.996, Paraclostridium_bifermentans_WYM__.RAST.CDS.1089, Paraclostridium_bifermentans_WYM__.RAST.CDS.1588, Paraclostridium_bifermentans_WYM__.RAST.CDS.2442, Paraclostridium_bifermentans_WYM__.RAST.CDS.65, Paraclostridium_bifermentans_WYM__.RAST.CDS.1626, Paraclostridium_bifermentans_WYM__.RAST.CDS.621, Paraclostridium_bifermentans_WYM__.RAST.CDS.2855, Paraclostridium_bifermentans_WYM__.RAST.CDS.956, Paraclostridium_bifermentans_WYM__.RAST.CDS.2435, Paraclostridium_bifermentans_WYM__.RAST.CDS.607, Paraclostridium_bifermentans_WYM__.RAST.CDS.1893, Paraclostridium_bifermentans_WYM__.RAST.CDS.2417, Paraclostridium_bifermentans_WYM__.RAST.CDS.2433, Paraclostridium_bifermentans_WYM__.RAST.CDS.2424, Paraclostridium_bifermentans_WYM__.RAST.CDS.2419, Paraclostridium_bifermentans_WYM__.RAST.CDS.74, Paraclostridium_bifermentans_WYM__.RAST.CDS.837, Paraclostridium_bifermentans_WYM__.RAST.CDS.1270, Paraclostridium_bifermentans_WYM__.RAST.CDS.1966, Paraclostridium_bifermentans_WYM__.RAST.CDS.2108, Paraclostridium_bifermentans_WYM__.RAST.CDS.2432, Paraclostridium_bifermentans_WYM__.RAST.CDS.2427, Paraclostridium_bifermentans_WYM__.RAST.CDS.110, Paraclostridium_bifermentans_WYM__.RAST.CDS.473, Paraclostridium_bifermentans_WYM__.RAST.CDS.1912, Paraclostridium_bifermentans_WYM__.RAST.CDS.602, Paraclostridium_bifermentans_WYM__.RAST.CDS.2425, Paraclostridium_bifermentans_WYM__.RAST.CDS.2430, Paraclostridium_bifermentans_WYM__.RAST.CDS.598, Paraclostridium_bifermentans_WYM__.RAST.CDS.1923, Paraclostridium_bifermentans_WYM__.RAST.CDS.2428, Paraclostridium_bifermentans_WYM__.RAST.CDS.2447, Paraclostridium_bifermentans_WYM__.RAST.CDS.732, Paraclostridium_bifermentans_WYM__.RAST.CDS.2126, Paraclostridium_bifermentans_WYM__.RAST.CDS.2416, Paraclostridium_bifermentans_WYM__.RAST.CDS.73, Paraclostridium_bifermentans_WYM__.RAST.CDS.1030, Paraclostridium_bifermentans_WYM__.RAST.CDS.2125, Paraclostridium_bifermentans_WYM__.RAST.CDS.606, Paraclostridium_bifermentans_WYM__.RAST.CDS.2116, Paraclostridium_bifermentans_WYM__.RAST.CDS.605, Paraclostridium_bifermentans_WYM__.RAST.CDS.2741, Paraclostridium_bifermentans_WYM__.RAST.CDS.1848, Paraclostridium_bifermentans_WYM__.RAST.CDS.2446, Paraclostridium_bifermentans_WYM__.RAST.CDS.622, Paraclostridium_bifermentans_WYM__.RAST.CDS.1060